AGORA2 Escherichia coli 2850400: Plant polysaccharide degradation
Organism: Escherichia coli 2850400
6 reactions and 5 genes.

reaction | equation | compartment | EC | gene rule | PMID
UDP-apiose:apigenin 7-O-beta-D-glucoside 2-O-beta-D-apiofuranosyltransferase | Apigenin 7-O-beta-D-glucoside + UDP-apiose ⇌ Apigenin 7-O-[beta-D-apiosyl-(1->2)-beta-D-glucoside] + H+ + UDP | cytosol | - | EC2850400_RS21525 | -
ATP:L-arabinose 1-phosphotransferase | L-arabinose + ATP ⇌ ADP + beta-L-Arabinose 1-phosphate | cytosol | - | EC2850400_RS04715 or WP_000144035.1 | -
a-galactosidase (melibiose) | H2O + Melibiose → D-Galactose + D-glucose | cytosol | 3.2.1.22 | EC2850400_RS02300 | -
a-galactosidase (stachyose) | H2O + Stachyose ⇌ D-Galactose + Raffinose | cytosol | 3.2.1.22 | EC2850400_RS02300 | -
Raffinose galactohydrolase | H2O + Raffinose → D-Galactose + Sucrose | cytosol | 3.2.1.22 | EC2850400_RS02300 | -
sucrose hydrolyzing enzyme | H2O + Sucrose → D-Fructose + D-glucose | cytosol | 3.2.1.26 | EC2850400_RS20030 | -

Genes: EC2850400_RS21525, EC2850400_RS04715, WP_000144035.1, EC2850400_RS02300, EC2850400_RS20030